EMBL GEMs Bosea thiooxidans DSM 9653: Nitrogen metabolism
Organism: Bosea thiooxidans DSM 9653
7 reactions and 10 genes.
The model file names no subsystems; reactions are grouped by the subsystem or pathway that their identifiers have in BiGG, VMH, KEGG or MetaCyc, so a group may be only a fragment of its pathway.

- Allantoin + H2O -> Allantoate + H+ in the cytosol. Allantoinase (EC 3.5.2.5), encoded by WP_055727292.1 or WP_055727609.1 or WP_055728941.1 or WP_055729750.1.
- Cyanate + 3 H+ + Bicarbonate -> 2 CO2 + Ammonium in the cytosol. Cyanate aminohydrolase (EC 4.2.1.104), no gene assigned.
- CO2 + 5,10-Methylenetetrahydrofolate + Nicotinamide adenine dinucleotide - reduced + Ammonium -> Glycine + Nicotinamide adenine dinucleotide + 5,6,7,8-Tetrahydrofolate in the cytosol. GLYCL 2 (EC 2.1.2.10), encoded by WP_055729396.1 or WP_055730803.1.
- CO2 + H2O <-> Carbonic acid in the cytosol. Carboxylic acid dissociation, encoded by WP_055730469.1.
- Ubiquinol-8 [cytosol] + Nitrate [periplasm] -> Ubiquinone-8 [cytosol] + H2O [periplasm] + Nitrite [periplasm]. Nitrate reductase (Ubiquinol-8), encoded by WP_055730026.1 and WP_055730028.1 and WP_079591582.1.
- Menaquinol 8 [cytosol] + Nitrate [periplasm] -> Menaquinone 8 [cytosol] + H2O [periplasm] + Nitrite [periplasm]. Nitrate reductase (Menaquinol-8) (periplasm) (EC 1.7.99.4), encoded by WP_055730026.1 and WP_055730028.1 and WP_079591582.1.
- 2 H+ + H2O + (-)-Ureidoglycolate -> CO2 + Glyoxylate + 2 Ammonium in the cytosol. Ureidoglycolate hydrolase (EC 3.5.3.19), no gene assigned.